KBase model GCF_000007985.2: genome-scale metabolic model of Geobacter sulfurreducens PCA

The model has 965 reactions, 925 metabolites and 647 genes. Metabolites by compartment: cytosol 862, extracellular space 63.
The model file names no subsystems; reactions are grouped by the subsystem or pathway that their identifiers have in BiGG, VMH, KEGG or MetaCyc, so a group may be only a fragment of its pathway.

Subsystems (reactions, genes):
- Reactions with no subsystem: 201, 169
- Exchange and demand reactions: 66, 0
- Glycerophospholipid metabolism: 59, 12
- Transport: 43, 30
- Purine metabolism: 42, 27
- Porphyrin and chlorophyll metabolism: 33, 22
- Fatty acid biosynthesis: 29, 15
- Pyrimidine metabolism: 26, 23
- Phenylalanine, tyrosine and tryptophan biosynthesis: 19, 20
- Cysteine and methionine metabolism: 18, 17
- Arginine and proline metabolism: 18, 13
- Lipopolysaccharide biosynthesis: 18, 14
- Glycolysis / Gluconeogenesis: 17, 21
- Transport, Inner Membrane: 16, 17
- Valine, leucine and isoleucine degradation: 15, 9
- Glycine, serine and threonine metabolism: 15, 19
- Alanine, aspartate and glutamate metabolism: 14, 14
- Folate biosynthesis: 13, 6
- Pantothenate and CoA biosynthesis: 12, 10
- Terpenoid backbone biosynthesis: 12, 8
- Inorganic Ion Transport and Metabolism: 11, 19
- Citrate cycle (TCA cycle): 11, 12
- Nicotinate and nicotinamide metabolism: 11, 10
- Ubiquinone and other terpenoid-quinone biosynthesis: 11, 3
- Histidine metabolism: 10, 11
- Amino sugar and nucleotide sugar metabolism: 10, 11
- Lipopolysaccharide Biosynthesis / Recycling: 10, 1
- Oxidative Phosphorylation: 9, 16
- Riboflavin metabolism: 9, 5
- Pentose phosphate pathway: 9, 9
- Valine, leucine and isoleucine biosynthesis: 8, 6
- Lysine biosynthesis: 8, 5
- Peptidoglycan biosynthesis: 7, 4
- One carbon pool by folate: 7, 6
- Streptomycin biosynthesis: 6, 6
- Vitamin B6 metabolism: 6, 5
- Glyoxylate and dicarboxylate metabolism: 6, 7
- Pyruvate metabolism: 6, 7
- Cofactor and Prosthetic Group Biosynthesis: 5, 10
- Fructose and mannose metabolism: 5, 5
- Thiamine metabolism: 5, 4
- Starch and sucrose metabolism: 5, 3
- Nitrogen metabolism: 5, 11
- Methane metabolism: 4, 6
- Galactose metabolism: 3, 5
- Propanoate metabolism: 3, 4
- D-Glutamine and D-glutamate metabolism: 3, 3
- Biotin metabolism: 3, 3
- Transport, extracellular: 3, 3
- beta-Alanine metabolism: 3, 1
- Cysteine Metabolism: 2, 3
- glycerol-3-phosphate to cytochrome bo oxidase electron transfer: 2, 1
- Phenylalanine metabolism: 2, 4
- Lipid A-core biosynthesis (E. coli K-12): 2, 4
- Taurine and hypotaurine metabolism: 2, 3
- Transport, Vacuolar: 2, 3
- Inositol phosphate metabolism: 2, 1
- Sulfur metabolism: 2, 1
- superpathway of chorismate metabolism: 2, 1
- Lysine degradation: 2, 1
- Citric Acid Cycle: 2, 2
- Glutathione metabolism: 2, 4
- adenosylcobalamin biosynthesis II (aerobic): 2, 1
- D-Alanine metabolism: 2, 1
- aerobic respiration I (cytochrome c): 2, 3
- Glycerolipid metabolism: 2, 2
- long-chain fatty acid activation: 2, 1
- Benzoate degradation: 2, 2
- Biosynthesis of siderophore group nonribosomal peptides: 1, 1
- superpathway of (Kdo)2-lipid A biosynthesis: 1, 1
- (aminomethyl)phosphonate degradation: 1, 1
- Purine and Pyrimidine Biosynthesis: 1, 2
- Fatty Acid Degradation: 1, 1
- poly(ribitol phosphate) wall teichoic acid biosynthesis I (B. subtilis): 1, 1
- Teichoic acid biosynthesis: 1, 1
- superpathway of phospholipid biosynthesis I (bacteria): 1, 2
- Peptidoglycan Metabolism: 1, 1
- Aminobenzoate degradation: 1, 2
- Pentose and glucuronate interconversions: 1, 1
- Lipoic acid metabolism: 1, 1
- superoxide radicals degradation: 1, 1
- Oxidoreduction of electron transfer metabolites: 1, 28
- rubber biosynthesis: 1, 1
- ATP biosynthesis: 1, 6
- Butanoate metabolism: 1, 1
- ophiobolin F biosynthesis: 1, 1
- Quinone Biosynthesis: 1, 1
- Selenocompound metabolism: 1, 1
- Fatty acid elongation: 1, 1
- L-methionine salvage from L-homocysteine: 1, 1
- Carbon fixation in photosynthetic organisms: 1, 3
- Methionine and cysteine metabolism: 1, 1
- Central Metabolism: 1, 8
- Carbon fixation pathways in prokaryotes: 1, 2
- superpathway of cytosolic glycolysis (plants), pyruvate dehydrogenase and TCA cycle: 1, 3
- Styrene degradation: 1, 2
- trehalose biosynthesis I: 1, 1
- Nucleotide Metabolism: 1, 1
- superpathway of histidine, purine, and pyrimidine biosynthesis: 1, 2
- Transport, Outer Membrane Porin: 1, 1
- Tryptophan metabolism: 1, 2
- sedoheptulose bisphosphate bypass: 1, 2
- Fatty acid activation: 1, 1
- Alternate Carbon Metabolism: 1, 1
- Fatty acid synthesis: 1, 0
- Toluene degradation: 1, 0
- Valine, leucine, and isoleucine metabolism: 1, 0
- L-lysine biosynthesis I: 1, 0
- Lipids: 1, 0

Biomass reaction GramNegativeBiomass auto biomass: 35.5403 H2O + 40.1102 ATP + 0.00309647 NAD + 0.00309647 NADP + 0.00309647 CoA + 0.00309647 FAD + 0.00309647 Pyridoxal phosphate + 0.00309647 S-Adenosyl-L-methionine + 0.219088 L-Glutamate + 0.00309647 Heme + 0.00309647 Mn2+ + 0.50987 Glycine + 0.00309647 Zn2+ + 0.427934 L-Alanine + 0.135407 GTP + 0.285438 L-Lysine + 0.200831 L-Aspartate + 0.00309647 GSH + 0.00309647 Sulfate + 0.246697 L-Arginine + 0.0841036 CTP + 0.219088 L-Glutamine + 0.179456 L-Serine + 0.00309647 TPP + 0.00309647 Cu2+ + 0.127801 L-Methionine + 0.0908319 UTP + 0.00309647 Ca2+ + 0.0472019 L-Tryptophan + 0.154519 L-Phenylalanine + 0.120677 L-Tyrosine + 0.0761465 L-Cysteine + 0.00309647 Tetrahydrofolate + 0.00309647 Cl- + 0.375389 L-Leucine + 0.0125268 dATP + 0.00309647 Putrescine + 0.0792636 L-Histidine + 0.184355 L-Proline + 0.200831 L-Asparagine + 0.00309647 Co2+ + 0.352233 L-Valine + 0.211073 L-Threonine + 0.00309647 Calomide + 0.00309647 10-Formyltetrahydrofolate + 0.00309647 K+ + 0.00309647 Riboflavin + 0.019511 dGTP + 0.00309647 Mg + 0.00309647 Spermidine + 0.241799 L-Isoleucine + 0.00309647 5-Methyltetrahydrofolate + 0.019511 dCTP + 0.0125268 TTP + 0.00309647 Siroheme + 0.0250106 Bactoprenyl diphosphate + 0.00309647 Fe2+ + 0.00309647 fe3 + 0.00309647 ACP + 0.00309647 2-Demethylmenaquinone 8 + 0.0250106 core oligosaccharide lipid A + 0.00309647 Menaquinone 8 + 0.010648 phosphatidylethanolamine dioctadecanoyl + 0.010648 Phosphatidylglycerol dioctadecanoyl + 0.00309647 Ubiquinone-8 + 0.0250106 Peptidoglycan polymer (n subunits) + 0.010648 Diisoheptadecanoylphosphatidylethanolamine + 0.010648 Dianteisoheptadecanoylphosphatidylethanolamine + 0.010648 Diisoheptadecanoylphosphatidylglycerol + 0.010648 Dianteisoheptadecanoylphosphatidylglycerol + 0.010648 Stearoylcardiolipin (B. subtilis) + 0.010648 Isoheptadecanoylcardiolipin (B. subtilis) + 0.010648 Anteisoheptadecanoylcardiolipin (B. subtilis) + Protein biosynthesis + DNA replication + RNA transcription => 40 ADP + 39.9969 Phosphate + 0.484594 PPi + 40 H+ + 0.00309647 Dimethylbenzimidazole + 0.00309647 Cobinamide + Biomass + 0.00309647 apo-ACP + 0.0250106 Peptidoglycan polymer (n-1 subunits)